Path2Models BMID000000142162: Chlorocyclohexane and chlorobenzene degradation
Organism: Natronomonas moolapensis (strain DSM 18674 / JCM 14361 / 8.8.11)
1 reaction and 1 gene.
The model assigns no subsystems; reactions are grouped by the KEGG pathway of their KEGG reaction, so a group may be only a fragment of its pathway. Arrows are two-way because the pipeline did not curate directions.

1. Chloroacetic acid halidohydrolase, EC 3.8.1.10, 3.8.1.2, 3.8.1.3, 3.8.1.9
   H(+) + glycolate + Cl(-) <-> chloroacetate + H2O  (intracellular)
   Genes: NMLP_RS02030 [Nmlp_1410]